AGORA2 Moraxella catarrhalis 101P30B1: Toluene degradation
Organism: Moraxella catarrhalis 101P30B1
4 reactions and 3 genes.
Reactions are grouped by the subsystem they have in other AGORA2 strains.

reaction | equation | compartment | EC | gene rule | PMID
3HACOAOR: (3S)-3-Hydroxyacyl-CoA:NAD+ oxidoreductase | (Hydroxymethylphenyl)succinyl-CoA + Nicotinamide adenine dinucleotide <=> Benzoylsuccinyl-CoA + proton + Nicotinamide adenine dinucleotide - reduced | cytoplasm | - | E9Y_RS02875 | -
3MBALDOR: 3-Methylbenzaldehyde: NADP+ Oxidoreductase | 3-Methylbenzaldehyde + Water + Nicotinamide adenine dinucleotide phosphate <=> 2 proton + m-toluate + Nicotinamide adenine dinucleotide phosphate - reduced | cytoplasm | - | WP_003656687.1 | -
BZALDOR: benzaldehyde:NADP+ oxidoreductase | Benzaldehyde + Water + Nicotinamide adenine dinucleotide phosphate <=> benzoate + 2 proton + Nicotinamide adenine dinucleotide phosphate - reduced | cytoplasm | - | WP_003656687.1 | -
CMMBMM: 4-Carboxymethyl-4-methylbut-2-en-1,4-olide methylmutase | 4-Methylmuconolactone <=> 3-Methylmuconolactone | cytoplasm | - | purE | -

Genes: E9Y_RS02875, WP_003656687.1, purE